Fatty acid biosynthesis in Chlamydia psittaci 01DC12
Subsystem of Path2Models BMID000000142128, a genome-scale metabolic model of Chlamydia psittaci 01DC12. It holds 42 reactions and 10 genes.
The model assigns no subsystems; reactions are grouped by the KEGG pathway of their KEGG reaction, so a group may be only a fragment of its pathway. Arrows are two-way because the pipeline did not curate directions.

reaction | equation | compartment | EC | gene rule | PMID
R07765 | H(+) + NADH(2-) + (2E)-Octadecenoyl-[acp] <=> Octadecanoyl-[acyl-carrier protein] + NAD(+) | intracellular | 1.3.1.93 | BN356_3851 | -
Hexadecanoyl-[acyl-carrier protein]:malonyl-CoA C-acyltransferase(decarboxylating, oxoacyl- and enoyl-reducing) | H(+) + NADH(2-) + trans-Hexadec-2-enoyl-[acp] <=> NAD(+) + palmitoyl-[acyl-carrier protein] | intracellular | 1.3.1.9, 2.3.1.86 | BN356_3851 | -
R07762 | CO(2) + 3-Oxostearoyl-[acp] + holo-[acyl-carrier protein] <=> carboxyacetyl-[acyl-carrier protein] + palmitoyl-[acyl-carrier protein] | intracellular | 2.3.1.179, 2.3.1.199, 2.3.1.41 | BN356_8371 | -
Hexadecanoyl-[acyl-carrier protein:malonyl-CoA C-acyltransferase(decarboxylating, oxoacyl- and enoyl-reducing and thioester-hydrolysing) | H(+) + trans-Hexadec-2-enoyl-[acp] + NADPH <=> NADP(+) + palmitoyl-[acyl-carrier protein] | intracellular | 1.3.1.10, 2.3.1.85 | BN356_3851 | -
R07763 | H(+) + 3-Oxostearoyl-[acp] + NADPH <=> 3-Hydroxyoctadecanoyl-[acp] + NADP(+) | intracellular | 1.1.1.100 | BN356_4821 | -
R07764 | H2O + (2E)-Octadecenoyl-[acp] <=> 3-Hydroxyoctadecanoyl-[acp] | intracellular | 4.2.1.134 | BN356_0941 | -
(3R)-3-Hydroxypalmitoyl-[acyl-carrier-protein]:NADP+ oxidoreductase | H(+) + 3-oxopalmitoyl-[acyl-carrier protein] + NADPH <=> (3R)-3-Hydroxypalmitoyl-[acyl-carrier protein] + NADP(+) | intracellular | 1.1.1.100, 2.3.1.85, 2.3.1.86 | BN356_4821 | -
(3R)-3-Hydroxypalmitoyl-[acyl-carrier-protein] hydro-lyase | H2O + trans-Hexadec-2-enoyl-[acp] <=> (3R)-3-Hydroxypalmitoyl-[acyl-carrier protein] | intracellular | 2.3.1.85, 2.3.1.86, 4.2.1.59, 4.2.1.61 | BN356_0941 | -
(3R)-3-Hydroxytetradecanoyl-[acyl-carrier-protein]:NADP+ oxidoreductase | H(+) + 3-Oxotetradecanoyl-[acp] + NADPH <=> (3R)-3-Hydroxytetradecanoyl-[acyl-carrier protein] + NADP(+) | intracellular | 1.1.1.100, 2.3.1.85, 2.3.1.86 | BN356_4821 | -
(3R)-3-Hydroxypalmitoyl-[acyl-carrier-protein] hydro-lyase | H2O + trans-Tetradec-2-enoyl-[acp] <=> (3R)-3-Hydroxytetradecanoyl-[acyl-carrier protein] | intracellular | 2.3.1.85, 2.3.1.86, 4.2.1.59, 4.2.1.61 | BN356_0941 | -
(3R)-3-Hydroxydodecanoyl-[acyl-carrier-protein]:NADP+ oxidoreductase | H(+) + 3-Oxododecanoyl-[acp] + NADPH <=> (R)-3-Hydroxydodecanoyl-[acp] + NADP(+) | intracellular | 1.1.1.100, 2.3.1.85, 2.3.1.86 | BN356_4821 | -
(3R)-3-Hydroxybutanoyl-[acyl-carrier-protein] hydro-lyase | H2O + trans-Dodec-2-enoyl-[acp] <=> (R)-3-Hydroxydodecanoyl-[acp] | intracellular | 2.3.1.85, 2.3.1.86, 4.2.1.58, 4.2.1.59, 4.2.1.60, 4.2.1.61 | BN356_0941 | -
(3R)-3-Hydroxydecanoyl-[acyl-carrier-protein]:NADP+ oxidoreductase | H(+) + 3-Oxodecanoyl-[acp] + NADPH <=> (3R)-3-Hydroxydecanoyl-[acyl-carrier protein] + NADP(+) | intracellular | 1.1.1.100, 2.3.1.85, 2.3.1.86 | BN356_4821 | -
(3R)-3-Hydroxybutanoyl-[acyl-carrier-protein] hydro-lyase | H2O + trans-Dec-2-enoyl-[acp] <=> (3R)-3-Hydroxydecanoyl-[acyl-carrier protein] | intracellular | 2.3.1.85, 2.3.1.86, 4.2.1.58, 4.2.1.59, 4.2.1.60, 4.2.1.61 | BN356_0941 | -
(3R)-3-Hydroxyoctanoyl-[acyl-carrier-protein]:NADP+ oxidoreductase | H(+) + 3-Oxooctanoyl-[acp] + NADPH <=> (3R)-3-Hydroxyoctanoyl-[acyl-carrier protein] + NADP(+) | intracellular | 1.1.1.100, 2.3.1.85, 2.3.1.86 | BN356_4821 | -
(3R)-3-Hydroxybutanoyl-[acyl-carrier-protein] hydro-lyase | H2O + trans-Oct-2-enoyl-[acp] <=> (3R)-3-Hydroxyoctanoyl-[acyl-carrier protein] | intracellular | 2.3.1.85, 2.3.1.86, 4.2.1.58, 4.2.1.59, 4.2.1.61 | BN356_0941 | -
(3R)-3-Hydroxyhexanoyl-[acyl-carrier-protein]:NADP+ oxidoreductase | H(+) + 3-Oxohexanoyl-[acp] + NADPH <=> (R)-3-Hydroxyhexanoyl-[acp] + NADP(+) | intracellular | 1.1.1.100, 2.3.1.85, 2.3.1.86 | BN356_4821 | -
(3R)-3-Hydroxybutanoyl-[acyl-carrier-protein] hydro-lyase | H2O + trans-Hex-2-enoyl-[acp] <=> (R)-3-Hydroxyhexanoyl-[acp] | intracellular | 2.3.1.85, 2.3.1.86, 4.2.1.58, 4.2.1.59 | BN356_0941 | -
(3R)-3-Hydroxybutanoyl-[acyl-carrier protein]:NADP+ oxidoreductase | H(+) + acetoacetyl-[acyl-carrier protein] + NADPH <=> NADP(+) + (3R)-3-Hydroxybutanoyl-[acyl-carrier protein] | intracellular | 1.1.1.100, 2.3.1.85, 2.3.1.86 | BN356_4821 | -
(3R)-3-Hydroxybutanoyl-[acyl-carrier-protein] hydro-lyase | H2O + But-2-enoyl-[acyl-carrier protein] <=> (3R)-3-Hydroxybutanoyl-[acyl-carrier protein] | intracellular | 4.2.1.58, 4.2.1.59 | BN356_0941 | -
Tetradecanoyl-[acyl-carrier protein]:malonyl-CoA C-acyltransferase(decarboxylating, oxoacyl- and enoyl-reducing and thioester-hydrolysing) | H(+) + trans-Tetradec-2-enoyl-[acp] + NADPH <=> NADP(+) + myristoyl-[acyl-carrier protein] | intracellular | 1.3.1.10, 2.3.1.85 | BN356_3851 | -
Tetradecanoyl-[acyl-carrier protein]:malonyl-[acyl-carrier-protein] C-acyltransferase (decarboxylating) | CO(2) + 3-oxopalmitoyl-[acyl-carrier protein] + holo-[acyl-carrier protein] <=> carboxyacetyl-[acyl-carrier protein] + myristoyl-[acyl-carrier protein] | intracellular | 2.3.1.179, 2.3.1.180, 2.3.1.41, 2.3.1.85, 2.3.1.86 | BN356_8371 | -
Acyl-[acyl-carrier-protein]:malonyl-[acyl-carrier-protein] C-acyltransferase (decarboxylating) | acetyl-[acyl-carrier protein] + carboxyacetyl-[acyl-carrier protein] <=> acetoacetyl-[acyl-carrier protein] + CO(2) + holo-[acyl-carrier protein] | intracellular | 2.3.1.179, 2.3.1.180, 2.3.1.41, 2.3.1.85, 2.3.1.86 | BN356_4801 or BN356_8371 | -
acetyl-CoA:[acyl-carrier-protein] S-acetyltransferase | CoA + acetyl-[acyl-carrier protein] <=> acetyl-CoA(4-) + holo-[acyl-carrier protein] | intracellular | 2.3.1.179, 2.3.1.180, 2.3.1.38, 2.3.1.41, 2.3.1.85, 2.3.1.86 | BN356_4801 | -
dodecanoyl-[acyl-carrier-protein]:malonyl-[acyl-carrier-protein] C-acyltransferase (decarboxylating) | CO(2) + 3-Oxotetradecanoyl-[acp] + holo-[acyl-carrier protein] <=> carboxyacetyl-[acyl-carrier protein] + a dodecanoyl-[acp] | intracellular | 2.3.1.179, 2.3.1.180, 2.3.1.41, 2.3.1.85, 2.3.1.86 | BN356_8371 | -
Dodecanoyl-[acyl-carrier protein]:malonyl-CoA C-acyltransferase(decarboxylating, oxoacyl- and enoyl-reducing) | H(+) + NADH(2-) + trans-Dodec-2-enoyl-[acp] <=> a dodecanoyl-[acp] + NAD(+) | intracellular | 1.3.1.9, 2.3.1.86 | BN356_3851 | -
Dodecanoyl-[acyl-carrier protein]: malonyl-CoA C-acyltransferase(decarboxylating, oxoacyl- and enoyl-reducing and thioester-hydrolysing) | H(+) + trans-Dodec-2-enoyl-[acp] + NADPH <=> NADP(+) + a dodecanoyl-[acp] | intracellular | 1.3.1.10, 2.3.1.85 | BN356_3851 | -
Decanoyl-[acyl-carrier protein]:malonyl-CoA C-acyltransferase(decarboxylating, oxoacyl- and enoyl-reducing and thioester-hydrolysing) | H(+) + trans-Dec-2-enoyl-[acp] + NADPH <=> decanoyl-[acyl-carrier protein] + NADP(+) | intracellular | 1.3.1.10, 2.3.1.85 | BN356_3851 | -
Decanoyl-[acyl-carrier protein]:malonyl-[acyl-carrier-protein] C-acyltransferase (decarboxylating) | CO(2) + 3-Oxododecanoyl-[acp] + holo-[acyl-carrier protein] <=> decanoyl-[acyl-carrier protein] + carboxyacetyl-[acyl-carrier protein] | intracellular | 2.3.1.179, 2.3.1.180, 2.3.1.41, 2.3.1.85, 2.3.1.86 | BN356_8371 | -
Decanoyl-[acyl-carrier protein]:malonyl-CoA C-acyltransferase(decarboxylating, oxoacyl- and enoyl-reducing) | H(+) + NADH(2-) + trans-Dec-2-enoyl-[acp] <=> decanoyl-[acyl-carrier protein] + NAD(+) | intracellular | 1.3.1.9, 2.3.1.86 | BN356_3851 | -
Tetradecanoyl-[acyl-carrier protein]:malonyl-CoA C-acyltransferase(decarboxylating, oxoacyl- and enoyl-reducing) | H(+) + NADH(2-) + trans-Tetradec-2-enoyl-[acp] <=> myristoyl-[acyl-carrier protein] + NAD(+) | intracellular | 1.3.1.9, 2.3.1.86 | BN356_3851 | -
Octanoyl-[acyl-carrier protein]:malonyl-CoA C-acyltransferase(decarboxylating, oxoacyl- and enoyl-reducing) | H(+) + NADH(2-) + trans-Oct-2-enoyl-[acp] <=> NAD(+) + octanoyl-[acyl-carrier protein] | intracellular | 1.3.1.9, 2.3.1.86 | BN356_3851 | -
Hexanoyl-[acyl-carrier protein]:malonyl-CoA C-acyltransferase(decarboxylating, oxoacyl- and enoyl-reducing) | H(+) + NADH(2-) + trans-Hex-2-enoyl-[acp] <=> Hexanoyl-[acp] + NAD(+) | intracellular | 1.3.1.9, 2.3.1.86 | BN356_3851 | -
hexanoyl-[acyl-carrier protein]:malonyl-[acyl-carrier-protein] C-acyltransferase (decarboxylating) | CO(2) + 3-Oxooctanoyl-[acp] + holo-[acyl-carrier protein] <=> carboxyacetyl-[acyl-carrier protein] + Hexanoyl-[acp] | intracellular | 2.3.1.179, 2.3.1.180, 2.3.1.41, 2.3.1.85, 2.3.1.86 | BN356_8371 | -
Hexanoyl-[acyl-carrier protein]:oxoacyl- and enoyl-reducing and thioester-hydrolysing) | H(+) + trans-Hex-2-enoyl-[acp] + NADPH <=> Hexanoyl-[acp] + NADP(+) | intracellular | 1.3.1.10, 2.3.1.85 | BN356_3851 | -
Octanoyl-[acyl-carrier protein]:malonyl-CoA C-acyltransferase(decarboxylating, oxoacyl- and enoyl-reducing and thioester-hydrolysing) | H(+) + trans-Oct-2-enoyl-[acp] + NADPH <=> NADP(+) + octanoyl-[acyl-carrier protein] | intracellular | 1.3.1.10, 2.3.1.85 | BN356_3851 | -
Butyryl-[acyl-carrier protein]:malonyl-CoA C-acyltransferase(decarboxylating, oxoacyl- and enoyl-reducing and thioester-hydrolysing) | H(+) + But-2-enoyl-[acyl-carrier protein] + NADPH <=> Butyryl-[acp] + NADP(+) | intracellular | 1.3.1.10 | BN356_3851 | -
butyryl-[acyl-carrier protein]:malonyl-[acyl-carrier-protein] C-acyltransferase (decarboxylating) | CO(2) + 3-Oxohexanoyl-[acp] + holo-[acyl-carrier protein] <=> carboxyacetyl-[acyl-carrier protein] + Butyryl-[acp] | intracellular | 2.3.1.179, 2.3.1.180, 2.3.1.41, 2.3.1.85, 2.3.1.86 | BN356_8371 | -
Butyryl-[acyl-carrier protein]:malonyl-CoA C-acyltransferase(decarboxylating, oxoacyl- and enoyl-reducing) | H(+) + NADH(2-) + But-2-enoyl-[acyl-carrier protein] <=> Butyryl-[acp] + NAD(+) | intracellular | 1.3.1.9, 2.3.1.86 | BN356_3851 | -
Octanoyl-[acyl-carrier protein]:malonyl-[acyl-carrier-protein] C-acyltransferase (decarboxylating) | CO(2) + 3-Oxodecanoyl-[acp] + holo-[acyl-carrier protein] <=> carboxyacetyl-[acyl-carrier protein] + octanoyl-[acyl-carrier protein] | intracellular | 2.3.1.179, 2.3.1.180, 2.3.1.41, 2.3.1.85, 2.3.1.86 | BN356_8371 | -
Malonyl-CoA:[acyl-carrier-protein] S-malonyltransferase | CoA + carboxyacetyl-[acyl-carrier protein] <=> malonyl-CoA(5-) + holo-[acyl-carrier protein] | intracellular | 2.3.1.0, 2.3.1.39, 2.3.1.85, 2.3.1.86 | BN356_4811 | -
Acetyl-CoA:carbon-dioxide ligase (ADP-forming) | H(+) + malonyl-CoA(5-) + ADP + phosphate <=> acetyl-CoA(4-) + ATP + bicarbonate | intracellular | 6.4.1.2 | BN356_3431 or BN356_3771 or BN356_5501 or BN356_5511 | -